One subsystem of iTM686_sbml3 (SystemsBioinformatics/cbmpy), a genome-scale metabolic model of Synechocystis sp. PCC 6803: 8 reactions.

Boundary reactions, cytosol, both ways: DNA; Cyanophycin (multi-Larginyl-poli [L--aspartic acid]) polimer (n); Growing PHB granule; N1-(alpha-D-ribosyl)-5,6-dimethylbenzimidazole.
Boundary reactions, cytosol, leaves the system: 5-Methylthio-5-deoxy-D-ribulose 1-phosphate; PHB granule; DNA 5-methylcytosine; Cyanophycin (multi-Larginyl-poli [L--aspartic acid]) polimer (n+2).

Subsystem: Modeling